Biosynthesis of various other secondary metabolites - Legionella pneumophila subsp. pneumophila LPE509
KEGG pathway lpu00997
Organism: Legionella pneumophila subsp. pneumophila LPE509 (Prokaryotes > Bacteria > other Gammaproteobacteria > Legionella)
Derived from the reference map by orthology, which does not show that the pathway is active here.
Class: Metabolism > Biosynthesis of other secondary metabolites

## Paerucumarin biosynthesis, tyrosine => paerucumarin (module M01068, partly present)
Step 1: L-Tyrosine => (2S)-3-(4-Hydroxyphenyl)-2-isocyanopropanoate. L-Tyrosine + D-Ribulose 5-phosphate <=> (2S)-3-(4-Hydroxyphenyl)-2-isocyanopropanoate + Hydroxyacetone + Formaldehyde + Orthophosphate + H2O (R12150, EC 4.1.99.24). Catalysed by L-tyrosine isonitrile synthase: LPE509_03056.
Step 2: (2S)-3-(4-Hydroxyphenyl)-2-isocyanopropanoate => (2E)-3-(4-Hydroxyphenyl)-2-isocyanoprop-2-enoate. (2S)-3-(4-Hydroxyphenyl)-2-isocyanopropanoate + 2-Oxoglutarate + Oxygen <=> (2E)-3-(4-Hydroxyphenyl)-2-isocyanoprop-2-enoate + Succinate + CO2 + H2O (R12081, EC 1.14.20.9). Catalysed by L-tyrosine isonitrile desaturase/decarboxylase: LPE509_03055.
Step 3: (2E)-3-(4-Hydroxyphenyl)-2-isocyanoprop-2-enoate => Paerucumarin. Reaction R12884. No gene is listed for this step.
